One subsystem of AGORA 1.03 Prevotella albensis DSM 11370, a genome-scale metabolic model of Prevotella albensis DSM 11370: 93 reactions and 28 genes.

reaction | equation | compartment | EC | gene rule | PMID
meso-2,6-Diaminoheptanedioate transport via proton symport, reversible | meso-2,6-Diaminoheptanedioate [extracellular space] + H+ [extracellular space] <-> meso-2,6-Diaminoheptanedioate [cytosol] + H+ [cytosol] | several | - | - | -
2-Oxobutanoate transport via proton symport, reversible | 2-Oxobutanoate [extracellular space] + H+ [extracellular space] <-> 2-Oxobutanoate [cytosol] + H+ [cytosol] | several | - | - | -
4-aminobenzoic acid transport via proton symport | 4-Aminobenzoate [extracellular space] + H+ [extracellular space] -> 4-Aminobenzoate [cytosol] + H+ [cytosol] | several | - | - | -
4-Hydroxybenzoate transport via proton symport | 4-hydroxybenzoate [extracellular space] + H+ [extracellular space] <-> 4-hydroxybenzoate [cytosol] + H+ [cytosol] | several | - | - | -
Acetaldehyde Reversible Transport | acetaldehyde [extracellular space] <-> acetaldehyde [cytosol] | several | - | - | -
Acetate Reversible Transport via Proton Symport | acetate [extracellular space] + H+ [extracellular space] <-> acetate [cytosol] + H+ [cytosol] | several | - | - | -
adenine transport in via proton symport, reversible | Adenine [extracellular space] + H+ [extracellular space] <-> Adenine [cytosol] + H+ [cytosol] | several | - | - | -
Adenosine Transport Cnt3 | Adenosine [extracellular space] + H+ [extracellular space] <-> Adenosine [cytosol] + H+ [cytosol] | several | - | g.207235.CDS.0 | -
Adenosylcobalamin transport via ABC system | Adenosylcobalamin [extracellular space] + ATP [cytosol] + H2O [cytosol] -> Adenosylcobalamin [cytosol] + ADP [cytosol] + H+ [cytosol] + phosphate [cytosol] | several | - | g.207235.CDS.907 and unknown gene and g.207235.CDS.750 | -
L-Alanine Reversible Transport via Proton Symport | L-alanine [extracellular space] + H+ [extracellular space] <-> L-alanine [cytosol] + H+ [cytosol] | several | - | - | -
AMP transport in via proton symport, irreversible | AMP [extracellular space] + H+ [extracellular space] -> AMP [cytosol] + H+ [cytosol] | several | - | - | -
L-arganine reversible transport via proton symport | L-argininium(1+) [extracellular space] + H+ [extracellular space] <-> L-argininium(1+) [cytosol] + H+ [cytosol] | several | - | - | -
L-asparagine reversible transport via proton symport | L-asparagine [extracellular space] + H+ [extracellular space] <-> L-asparagine [cytosol] + H+ [cytosol] | several | - | - | -
L-aspartate reversible transport via proton symport | L-aspartate(1-) [extracellular space] + H+ [extracellular space] <-> L-aspartate(1-) [cytosol] + H+ [cytosol] | several | - | - | -
Calcium transport via proton antiport, irreversible | calcium(2+) [extracellular space] + H+ [cytosol] -> calcium(2+) [cytosol] + H+ [extracellular space] | several | - | unknown gene | -
Cob(1)alamin transport via ABC system | ATP [cytosol] + Cob(I)alamin [extracellular space] + H2O [cytosol] -> ADP [cytosol] + Cob(I)alamin [cytosol] + H+ [cytosol] + phosphate [cytosol] | several | 3.6.3.33 | unknown gene and g.207235.CDS.750 and unknown gene and g.207235.CDS.907 | -
Cob(II)alamin transport via ABC system | ATP [cytosol] + Cob(II)alamin [extracellular space] + H2O [cytosol] -> ADP [cytosol] + Cob(II)alamin [cytosol] + H+ [cytosol] + phosphate [cytosol] | several | - | g.207235.CDS.907 and g.207235.CDS.750 and unknown gene | -
cadmium transport out via ABC system | ATP [cytosol] + Cadmium [cytosol] + H2O [cytosol] -> ADP [cytosol] + Cadmium [extracellular space] + H+ [cytosol] + phosphate [cytosol] | several | 3.6.3.3, 3.6.3.46 | g.207235.CDS.32 or g.207235.CDS.1084 | -
Cys-Gly Transport in via Proton Symport | L-cysteinylglycine [extracellular space] + 2 H+ [extracellular space] -> L-cysteinylglycine [cytosol] + 2 H+ [cytosol] | several | - | - | -
choline transport via proton symport, reversible | Choline [extracellular space] + H+ [extracellular space] <-> Choline [cytosol] + H+ [cytosol] | several | - | g.207235.CDS.1849 | -
chorismate transport in/out via proton symport | chorismate [extracellular space] + H+ [extracellular space] <-> chorismate [cytosol] + H+ [cytosol] | several | - | - | -
CO2 Transporter via Diffusion | CO2 [extracellular space] <-> CO2 [cytosol] | several | - | unknown gene | -
chromate transport out via proton antiport | chromate [cytosol] + H+ [extracellular space] <-> chromate [extracellular space] + H+ [cytosol] | several | - | g.207235.CDS.140 or g.207235.CDS.156 or g.207235.CDS.2230 or g.207235.CDS.2002 | -
cytosine transport inout via proton symporter | cytosine [extracellular space] + H+ [extracellular space] <-> cytosine [cytosol] + H+ [cytosol] | several | - | - | -
Cytidine Transport in via Proton Symport, Reversible | Cytidine [extracellular space] + H+ [extracellular space] <-> Cytidine [cytosol] + H+ [cytosol] | several | - | g.207235.CDS.0 | -
Cobalt transport via ABC system | ATP [cytosol] + Co2+ [extracellular space] + H2O [cytosol] -> ADP [cytosol] + Co2+ [cytosol] + H+ [cytosol] + phosphate [cytosol] | several | - | - | -
deoxyadenosine transport in via proton symport reversible | 2-deoxyadenosine [extracellular space] + H+ [extracellular space] <-> 2-deoxyadenosine [cytosol] + H+ [cytosol] | several | - | unknown gene and g.207235.CDS.0 | -
deoxycytidine transport in via proton symport reversible | Deoxycytidine [extracellular space] + H+ [extracellular space] <-> Deoxycytidine [cytosol] + H+ [cytosol] | several | - | g.207235.CDS.0 | -
deoxyguanosine transport in via proton symport | Deoxyguanosine [extracellular space] + H+ [extracellular space] -> Deoxyguanosine [cytosol] + H+ [cytosol] | several | - | g.207235.CDS.0 | -
deoxyinosine transport in via proton symport | Deoxyinosine [extracellular space] + H+ [extracellular space] -> Deoxyinosine [cytosol] + H+ [cytosol] | several | - | g.207235.CDS.0 | -
deoxyuridine transport in via proton symport | Deoxyuridine [extracellular space] + H+ [extracellular space] -> Deoxyuridine [cytosol] + H+ [cytosol] | several | - | g.207235.CDS.0 | -
iron (II) transport via ABC system | ATP [cytosol] + Fe2+ [extracellular space] + H2O [cytosol] -> ADP [cytosol] + Fe2+ [cytosol] + H+ [cytosol] + phosphate [cytosol] | several | - | g.207235.CDS.961 | -
iron (III) transport via ABC system | ATP [cytosol] + Fe3+ [extracellular space] + H2O [cytosol] -> ADP [cytosol] + Fe3+ [cytosol] + H+ [cytosol] + phosphate [cytosol] | several | 3.6.3.30 | unknown gene | -
Folate transport via proton simport | Folate [extracellular space] + H+ [extracellular space] <-> Folate [cytosol] + H+ [cytosol] | several | - | unknown gene | -
formate transport in via proton symport | Formate [extracellular space] + H+ [extracellular space] <-> Formate [cytosol] + H+ [cytosol] | several | - | - | -
galacturonate transport in via proton symport | D-Galacturonate [cytosol] + H+ [cytosol] <-> D-Galacturonate [extracellular space] + H+ [extracellular space] | several | - | g.207235.CDS.1882 | -
glucuronate transport in via proton symport | D-glucuronate [extracellular space] + H+ [extracellular space] <-> D-glucuronate [cytosol] + H+ [cytosol] | several | - | g.207235.CDS.1882 | -
D-glucose transport via ABC system | ATP [cytosol] + D-glucose [extracellular space] + H2O [cytosol] -> ADP [cytosol] + D-glucose [cytosol] + H+ [cytosol] + phosphate [cytosol] | several | 3.6.3.17 | - | -
L-glutamine reversible transport via proton symport | L-glutamine [extracellular space] + H+ [extracellular space] <-> L-glutamine [cytosol] + H+ [cytosol] | several | - | - | -
Glycerol Transport via Channel | Glycerol [cytosol] <-> Glycerol [extracellular space] | several | - | - | -
Guanosine Transport in via Proton Symport Reversible | Guanosine [extracellular space] + H+ [extracellular space] <-> Guanosine [cytosol] + H+ [cytosol] | several | - | g.207235.CDS.0 | -
oxidized glutathione irreversible uniport | Oxidized glutathione [extracellular space] -> Oxidized glutathione [cytosol] | several | - | unknown gene | -
Transport of Guanine | Guanine [extracellular space] <-> Guanine [cytosol] | several | - | - | -
guanine transport in via proton symport | Guanine [extracellular space] + H+ [extracellular space] -> Guanine [cytosol] + H+ [cytosol] | several | - | - | -
H2O Transport via Diffusion | H2O [extracellular space] <-> H2O [cytosol] | several | - | unknown gene | -
Heme transport via ABC system | ATP [cytosol] + H2O [cytosol] + Protoheme [extracellular space] -> ADP [cytosol] + H+ [cytosol] + Protoheme [cytosol] + phosphate [cytosol] | several | 3.6.3.41 | unknown gene | -
Mercury (Hg+2) ABC transporter | ATP [cytosol] + H2O [cytosol] + Hg2+ [cytosol] -> ADP [cytosol] + H+ [cytosol] + Hg2+ [extracellular space] + phosphate [cytosol] | several | - | g.207235.CDS.1084 or g.207235.CDS.32 | -
Hypoxanthine transport irreversible | Hypoxanthine [extracellular space] -> Hypoxanthine [cytosol] | several | - | g.207235.CDS.1183 | -
Inosine Transport in via Proton Symport, Reversible | H+ [extracellular space] + Inosine [extracellular space] <-> H+ [cytosol] + Inosine [cytosol] | several | - | g.207235.CDS.0 | -
Isobutyrate transport via proton symport | H+ [extracellular space] + Isobutyrate, 2-Methylpropanoate [extracellular space] <-> H+ [cytosol] + Isobutyrate, 2-Methylpropanoate [cytosol] | several | - | - | -
Isocaproate transport via proton symport | H+ [extracellular space] + Isocaproate [extracellular space] <-> H+ [cytosol] + Isocaproate [cytosol] | several | - | - | -
Isovalerate transport via proton symport | H+ [extracellular space] + Isovalerate, 3-Methylbutanoate [extracellular space] <-> H+ [cytosol] + Isovalerate, 3-Methylbutanoate [cytosol] | several | - | - | -
L-leucine reversible transport via proton symport | H+ [extracellular space] + L-leucine [extracellular space] <-> H+ [cytosol] + L-leucine [cytosol] | several | - | - | -
L-lysine transport out via proton antiport reversible | H+ [extracellular space] + L-lysinium(1+) [cytosol] <-> H+ [cytosol] + L-lysinium(1+) [extracellular space] | several | - | g.207235.CDS.326 | -
L-Lactate Reversible Transport via Proton Symport | H+ [extracellular space] + (S)-lactate [extracellular space] <-> H+ [cytosol] + (S)-lactate [cytosol] | several | - | g.207235.CDS.621 | -
L-methionine reversible transport via proton symport | H+ [extracellular space] + L-methionine [extracellular space] <-> H+ [cytosol] + L-methionine [cytosol] | several | - | - | -
magnesium transport via ABC system | ATP [cytosol] + H2O [cytosol] + magnesium [extracellular space] -> ADP [cytosol] + H+ [cytosol] + magnesium [cytosol] + phosphate [cytosol] | several | 3.6.3.2 | unknown gene | -
Menaquinone Secretion/ Uptake (Menaquinone 8) | Menaquinone 8 [cytosol] <-> Menaquinone 8 [extracellular space] | several | - | - | -
manganese transport in via proton symport | H+ [extracellular space] + Mn2+ [extracellular space] -> H+ [cytosol] + Mn2+ [cytosol] | several | - | unknown gene | -
Nicotinic acid transport by proton symport reversible | H+ [cytosol] + Nicotinate [cytosol] <-> H+ [extracellular space] + Nicotinate [extracellular space] | several | - | - | -
Sodium Proton Antiporter (H:Na Is 1:1) | H+ [extracellular space] + Sodium [cytosol] <-> H+ [cytosol] + Sodium [extracellular space] | several | - | g.207235.CDS.1414 or (g.207235.CDS.1414 and unknown gene) | -
Transport of Ammonium ion | Ammonium [extracellular space] <-> Ammonium [cytosol] | several | - | g.207235.CDS.552 | -
O2 Transport (Diffusion) | O2 [extracellular space] <-> O2 [cytosol] | several | - | unknown gene | -
orntithine reversible transport in via proton symport | H+ [extracellular space] + Ornithine [extracellular space] <-> H+ [cytosol] + Ornithine [cytosol] | several | - | - | -
Lead (Pb+2) ABC transporter | ATP [cytosol] + H2O [cytosol] + Lead [cytosol] -> ADP [cytosol] + H+ [cytosol] + Lead [extracellular space] + phosphate [cytosol] | several | - | g.207235.CDS.32 or g.207235.CDS.1084 | -
L-phenylalanine reversible transport via proton symport | H+ [extracellular space] + L-phenylalanine [extracellular space] <-> H+ [cytosol] + L-phenylalanine [cytosol] | several | - | - | -
phosphate transport via ABC system | ATP [cytosol] + H2O [cytosol] + phosphate [extracellular space] -> ADP [cytosol] + H+ [cytosol] + 2 phosphate [cytosol] | several | 3.6.3.27 | - | -
Transport of Orthophosphate | H+ [extracellular space] + phosphate [extracellular space] <-> H+ [cytosol] + phosphate [cytosol] | several | - | g.207235.CDS.1309 | -
PIt7ir | 3 Sodium [extracellular space] + phosphate [extracellular space] -> 3 Sodium [cytosol] + phosphate [cytosol] | several | - | g.207235.CDS.288 or g.207235.CDS.196 | -
Propionate transport via proton symport reversible | H+ [cytosol] + propionate [cytosol] <-> H+ [extracellular space] + propionate [extracellular space] | several | - | - | -
Diphosphate export via proton symport | H+ [cytosol] + Diphosphate [cytosol] -> H+ [extracellular space] + Diphosphate [extracellular space] | several | - | g.207235.CDS.1309 | -
Pyridoxamine transport via ECF transporter | ATP [cytosol] + H2O [cytosol] + Pyridoxamine [extracellular space] -> ADP [cytosol] + H+ [cytosol] + phosphate [cytosol] + Pyridoxamine [cytosol] | several | - | - | -
Pyridoxine transport via ECF transporter | ATP [cytosol] + H2O [cytosol] + Pyridoxine [extracellular space] -> ADP [cytosol] + H+ [cytosol] + phosphate [cytosol] + Pyridoxine [cytosol] | several | - | - | -
Pyridoxal transport via ECF transporter | ATP [cytosol] + H2O [cytosol] + Pyridoxal [extracellular space] -> ADP [cytosol] + H+ [cytosol] + phosphate [cytosol] + Pyridoxal [cytosol] | several | - | - | -
salicin transport via PEP:Pyr PTS | Phosphoenolpyruvate [cytosol] + Salicin [extracellular space] -> pyruvate [cytosol] + Salicin 6-phosphate [cytosol] | several | - | - | -
L-serine reversible transport via proton symport | H+ [extracellular space] + L-serine [extracellular space] <-> H+ [cytosol] + L-serine [cytosol] | several | - | - | -
Siroheme transport via ABC system | ATP [cytosol] + H2O [cytosol] + Siroheme [extracellular space] -> ADP [cytosol] + H+ [cytosol] + phosphate [cytosol] + Siroheme [cytosol] | several | - | - | -
sulfate transport in via proton symport | H+ [extracellular space] + sulfate [extracellular space] <-> H+ [cytosol] + sulfate [cytosol] | several | - | g.207235.CDS.2096 | -
spermidine transport via ABC system | ATP [cytosol] + H2O [cytosol] + Spermidine [extracellular space] -> ADP [cytosol] + H+ [cytosol] + phosphate [cytosol] + Spermidine [cytosol] | several | 3.6.3.31 | unknown gene | -
succinate transport via proton symport | H+ [extracellular space] + Succinate [extracellular space] <-> H+ [cytosol] + Succinate [cytosol] | several | - | - | -
Thymidine Transport in via Proton Symport Reversible | H+ [extracellular space] + Thymidine [extracellular space] <-> H+ [cytosol] + Thymidine [cytosol] | several | - | g.207235.CDS.0 | -
Thiamine Transport in via Proton Antiport | H+ [cytosol] + Thiamin [extracellular space] <-> H+ [extracellular space] + Thiamin [cytosol] | several | - | unknown gene | -
L-threonine reversible transport via proton symport | H+ [extracellular space] + L-threonine [extracellular space] <-> H+ [cytosol] + L-threonine [cytosol] | several | - | - | -
uracil transport in via proton symport | H+ [extracellular space] + uracil [extracellular space] -> H+ [cytosol] + uracil [cytosol] | several | - | g.207235.CDS.496 | -
Uridine Transport in via Proton Symport Reversible | H+ [extracellular space] + Uridine [extracellular space] <-> H+ [cytosol] + Uridine [cytosol] | several | - | g.207235.CDS.0 | -
L-valine reversible transport via proton symport | H+ [extracellular space] + L-valine [extracellular space] <-> H+ [cytosol] + L-valine [cytosol] | several | - | - | -
D-xylose transport via ABC system | ATP [cytosol] + H2O [cytosol] + aldehydo-D-xylose [extracellular space] -> ADP [cytosol] + H+ [cytosol] + phosphate [cytosol] + aldehydo-D-xylose [cytosol] | several | - | - | -
zinc transport via ABC system | ATP [cytosol] + H2O [cytosol] + Zinc [extracellular space] -> ADP [cytosol] + H+ [cytosol] + phosphate [cytosol] + Zinc [cytosol] | several | 3.6.3.5 | g.207235.CDS.1900 and g.207235.CDS.1250 and unknown gene | -
Major Facilitator(MFS) TCDB:2.A.1.14.6 | Chloride [extracellular space] <-> Chloride [cytosol] | several | - | g.207235.CDS.166 | -
Copper transport via ABC system | ATP [cytosol] + Cu2+ [extracellular space] + H2O [cytosol] -> ADP [cytosol] + Cu2+ [cytosol] + H+ [cytosol] + phosphate [cytosol] | several | 3.6.3.4 | g.207235.CDS.32 or g.207235.CDS.1084 | -
Copper export via ATPase | ATP [cytosol] + Cu2+ [cytosol] + H2O [cytosol] -> ADP [cytosol] + Cu2+ [extracellular space] + H+ [cytosol] + phosphate [cytosol] | several | 3.6.3, 3.6.3.4 | g.207235.CDS.32 or g.207235.CDS.1084 | -
potassium transport via uniport reversible (facilitated diffusion) | potassium [extracellular space] <-> potassium [cytosol] | several | - | g.207235.CDS.372 | -
potassium proton antiporter irreversible | H+ [extracellular space] + potassium [cytosol] -> H+ [cytosol] + potassium [extracellular space] | several | - | g.207235.CDS.766 or g.207235.CDS.889 | -

Subsystem: Transport, extracellular